One subsystem of blankName (saracardoso/Metabolic_Models), a genome-scale metabolic model of Homo sapiens: 37 reactions and 46 genes.

- 2-oxoadipate + CoA + NAD+ => CO2 + glutaryl-CoA + NADH in the mitochondria. MAR04239 (EC 1.2.4.2), encoded by DLD and OGDH and DLST. PMID 10676873. Rhea 30796, 30795; KEGG R01933; MetaNetX MNXR94818.
- FAD + glutaryl-CoA => FADH2 + Trans-Delta-2-Glutaryl Coenzyme A in the mitochondria. Acyl Coenzyme A Dehydrogenase for Glutaryl Coenzyme A, Forming Trans-Delta-2-Glutaryl Coenzyme A, no gene assigned. PMID 16573641, 18348873, 16111821.
- H2O + Trans-Delta-2-Glutaryl Coenzyme A => 3-Hydroxy-Glutaryl Coenzyme A in the mitochondria. Acyl Coenzyme A Dehydrogenase for Glutaryl Coenzyme A, Forming 3-Hydroxy-Glutaryl Coenzyme A, no gene assigned. PMID 16573641, 18348873, 16111821.
- H2O + 3-Hydroxy-Glutaryl Coenzyme A => CoA + H+ + 3-Hydroxy-Glutarate in the mitochondria. Formation of 3-Hydroxy-Glutarate, no gene assigned. PMID 16573641, 18348873, 16111821.
- FAD + glutaryl-CoA => FADH2 + Glutaconyl Coenzyme A in the mitochondria. Formation of Glutaconyl Coenzyme A, no gene assigned. PMID 16573641, 18348873, 16111821, 15922108. Closed in the default model.
- H2O + Glutaconyl Coenzyme A => CoA + H+ + Glutaconate in the mitochondria. Formation of Glutaconic Acid, no gene assigned. PMID 16573641, 18348873, 16111821, 15922108. Closed in the default model.
- 2-oxoadipate + glutamate => AKG + L-2-aminoadipate in the cytosol. MAR04596 (EC 2.6.1.39), encoded by AADAT. PMID 8087205. KEGG R01939; MetaNetX MNXR95160. Closed in the default model.
- AKG + N6,N6,N6-trimethyl-L-lysine + O2 => 3-hydroxy-N6,N6,N6-trimethyl-L-lysine + CO2 + succinate in the cytosol. MAR06979 (EC 1.14.11.8), encoded by TMLHE. KEGG R03451; MetaNetX MNXR108181.
- 3-hydroxy-N6,N6,N6-trimethyl-L-lysine + H+ => 4-trimethylammoniobutanal + glycine in the cytosol. MAR06980 (EC 2.1.2.1), encoded by SHMT2. MetaNetX MNXR100143.
- 4-trimethylammoniobutanal + H2O + NAD+ => gamma-butyrobetaine + 2 H+ + NADH in the cytosol. MAR06981 (EC 1.2.1.47), encoded by ALDH9A1. KEGG R03283; MetaNetX MNXR108074.
- AKG + gamma-butyrobetaine + O2 => CO2 + L-carnitine + succinate in the cytosol. MAR06982 (EC 1.4.11.1), encoded by BBOX1. KEGG R02397; MetaNetX MNXR96215. Closed in the default model.
- 2-oxoadipate + H+ + lipoamide => CO2 + S-glutaryldihydrolipoamide in the mitochondria. MAR04599 (EC 1.2.4.2), encoded by OGDH or DHTKD1 or OGDHL. PMID 10676873. KEGG R01940; MetaNetX MNXR102246, MNXR107241.
- CoA + S-glutaryldihydrolipoamide => dihydrolipoamide + glutaryl-CoA in the mitochondria. MAR06415 (EC 2.3.1.61), encoded by DLST. PMID 9620315. KEGG R02571; MetaNetX MNXR100213, MNXR107586.
- 1-piperideine-6-carboxylate + H+ + H2O => 2-aminoadipate 6-semialdehyde in the cytosol. MAR04740 (EC 1.14.17.1), no gene assigned. PMID 3443096, 3443096, 7759508, 7759508, 9763470, 3443096, 7759508, 3443096, 9763470, 7759508, 3443096, 9763470, 7759508, 9763470, 3443096, 9763470, 7759508, 3443096, 3443096, 9763470, 7759508, 9763470, 7759508, 3443096, 9763470, 7759508, 3443096, 9763470, 7759508, 9763470. KEGG R02317; MetaNetX MNXR95152. Closed in the default model.
- 2-aminoadipate 6-semialdehyde + H2O + NAD+ => 2 H+ + L-2-aminoadipate + NADH in the cytosol. MAR04737 (EC 1.2.1.31), encoded by ALDH7A1. PMID 2160277. KEGG R03102; MetaNetX MNXR95158.
- H2O + lysine + O2 => 6-amino-2-oxohexanoate + H+ + H2O2 + NH3 in the peroxisome. MAR08017, no gene assigned. KEGG R00447; MetaNetX MNXR101262.
- 6-amino-2-oxohexanoate => delta1-piperideine-2-carboxylate + H2O in the peroxisome. MAR08018, no gene assigned. KEGG R04175; MetaNetX MNXR95853.
- delta1-piperideine-2-carboxylate + H+ + NADH => L-pipecolate + NAD+ in the peroxisome. MAR08019, no gene assigned. KEGG R02201; MetaNetX MNXR94712.
- L-pipecolate + O2 => 1-piperideine-6-carboxylate + H+ + H2O2 in the peroxisome. MAR08021 (EC 1.5.3.1, 1.5.3.7), encoded by PIPOX. KEGG R02204; MetaNetX MNXR101132. Closed in the default model.
- [protein]-L-lysine + SAM => H+ + histone-N6-methyl-L-lysine + SAH in the nucleus. MAR08025 (EC 2.1.1.43), encoded by (KMT2C and KMT2B) or (KMT2C and KMT2D) or KMT2E or SETD1A or SUV39H1 or DOT1L or EZH2 or EZH1 or NSD2 or KMT5B or ASH1L or KMT2A or KMT5C or SETDB2 or SETD1B or SETDB1 or SETD7 or NSD3 or SUV39H2 or NSD1 or SETMAR or EHMT1 or SETD2 or KMT5A or EHMT2. MetaNetX MNXR101259.
- histone-N6-methyl-L-lysine + SAM => [protein]-N6,N6-dimethyl-L-lysine + H+ + SAH in the nucleus. MAR08026 (EC 2.1.1.43), encoded by (KMT2C and KMT2B) or (KMT2C and KMT2D) or KMT2E or SETD1A or SUV39H1 or DOT1L or EZH2 or EZH1 or NSD2 or KMT5B or ASH1L or KMT2A or KMT5C or SETDB2 or SETD1B or SETDB1 or SETD7 or NSD3 or SUV39H2 or NSD1 or SETMAR or EHMT1 or SETD2 or KMT5A or EHMT2. MetaNetX MNXR101260.
- [protein]-N6,N6-dimethyl-L-lysine + SAM => [protein]-N6,N6,N6-trimethyl-L-lysine + H+ + SAH in the nucleus. MAR08027 (EC 2.1.1.43), encoded by (KMT2C and KMT2B) or (KMT2C and KMT2D) or KMT2E or SETD1A or SUV39H1 or DOT1L or EZH2 or EZH1 or NSD2 or KMT5B or ASH1L or KMT2A or KMT5C or SETDB2 or SETD1B or SETDB1 or SETD7 or NSD3 or SUV39H2 or NSD1 or SETMAR or EHMT1 or SETD2 or KMT5A or EHMT2. KEGG R04867; MetaNetX MNXR101261.
- [protein]-N6,N6,N6-trimethyl-L-lysine + H2O => H+ + N6,N6,N6-trimethyl-L-lysine + [protein] in the endoplasmic reticulum. MAR08029 (EC 3.4.21.89, 3.4.-.-), encoded by SPCS1 and SPCS2 and SPCS3 and SEC11A and SEC11C. MetaNetX MNXR103039.
- 2-oxoadipate + H+ + NADH => NAD+ + 2-Hydroxyadipic Acid in the cytosol. Hydroxylation of 2-Oxoadipate (EC 1.1.1.172), no gene assigned. PMID 21962087. Closed in the default model.
- H2O + Acetyl-L-Lysine => acetate + lysine in the cytosol. Hydrolysis of Acetyl-Lysine (EC 3.5.1.17), no gene assigned. PMID 21962087. Closed in the default model.
- [protein] + lysine => [protein]-L-lysine + H2O in the cytosol. MAR06974, no gene assigned. Closed in the default model.
- [protein]-L-lysine + SAM => [protein]-N6-methyl-L-lysine + H+ + SAH in the cytosol. MAR06975 (EC 2.1.1.43), encoded by (KMT2C and KMT2B) or (KMT2C and KMT2D) or KMT2E or SETD1A or SUV39H1 or DOT1L or NSD2 or KMT5B or ASH1L or KMT2A or KMT5C or SETDB2 or SETD1B or SETDB1 or SETD7 or NSD3 or SUV39H2 or NSD1 or SETMAR or EHMT1 or SETD2 or KMT5A or SMYD3 or EHMT2. KEGG R03875; MetaNetX MNXR108494.
- [protein]-N6-methyl-L-lysine + SAM => [protein]-N6,N6-dimethyl-L-lysine + H+ + SAH in the cytosol. MAR06976 (EC 2.1.1.43), encoded by (KMT2C and KMT2B) or (KMT2C and KMT2D) or KMT2E or SETD1A or SUV39H1 or DOT1L or NSD2 or KMT5B or ASH1L or KMT2A or KMT5C or SETDB2 or SETD1B or SETDB1 or SETD7 or NSD3 or SUV39H2 or NSD1 or SETMAR or EHMT1 or SETD2 or KMT5A or SMYD3 or EHMT2. KEGG R04866; MetaNetX MNXR109175.
- [protein]-N6,N6-dimethyl-L-lysine + SAM => [protein]-N6,N6,N6-trimethyl-L-lysine + H+ + SAH in the cytosol. MAR06977 (EC 2.1.1.43), encoded by (KMT2C and KMT2B) or (KMT2C and KMT2D) or KMT2E or SETD1A or SUV39H1 or DOT1L or NSD2 or KMT5B or ASH1L or KMT2A or KMT5C or SETDB2 or SETD1B or SETDB1 or SETD7 or NSD3 or SUV39H2 or NSD1 or SETMAR or EHMT1 or SETD2 or KMT5A or SMYD3 or EHMT2. KEGG R04867; MetaNetX MNXR109176.
- [protein]-N6,N6,N6-trimethyl-L-lysine + H2O => [protein] + H+ + N6,N6,N6-trimethyl-L-lysine in the cytosol. MAR06978 (EC 3.4.21.89, 3.4.-.-), encoded by SPCS1 and SPCS2 and SPCS3 and SEC11A and SEC11C. KEGG R04313; MetaNetX MNXR108803.
- carbamoyl-phosphate + lysine <=> H+ + Pi + Homocitrulline in the cytosol. Formation of Homocitrulline (EC 2.1.3.8), no gene assigned. PMID 21962087.
- acetyl-CoA + lysine => CoA + H+ + Acetyl-L-Lysine in the mitochondria. Acetylation of Lysine, no gene assigned. PMID 21962087. Closed in the default model.
- AKG + H+ + lysine + NADPH => H2O + NADP+ + saccharopine in the mitochondria. MAR04288 (EC 1.5.1.8), encoded by AASS. KEGG R00716; MetaNetX MNXR104238. Closed in the default model.
- H2O + NAD+ + saccharopine => 2-aminoadipate 6-semialdehyde + glutamate + H+ + NADH in the mitochondria. MAR04667 (EC 1.5.1.9), encoded by AASS or SCCPDH. PMID 235294, 4774398. KEGG R02313; MetaNetX MNXR105347. Closed in the default model.
- 2-aminoadipate 6-semialdehyde + H2O + NAD+ => 2 H+ + L-2-aminoadipate + NADH in the mitochondria. MAR04739 (EC 1.2.1.31), encoded by ALDH7A1. KEGG R03102; MetaNetX MNXR95158. Closed in the default model.
- 2-oxoadipate + glutamate <=> AKG + L-2-aminoadipate in the mitochondria. MAR04597 (EC 2.6.1.39), encoded by AADAT. PMID 8087205. KEGG R01939; MetaNetX MNXR95160.
- H2O + NADP+ + saccharopine => 2-aminoadipate 6-semialdehyde + glutamate + H+ + NADPH in the mitochondria. MAR04668 (EC 1.5.1.10), encoded by AASS. PMID 2117549. KEGG R02315; MetaNetX MNXR104236. Closed in the default model.

Genes: DLD, OGDH, DLST, AASS, AADAT, DHTKD1, OGDHL, SCCPDH, ALDH7A1, KMT2C, KMT2B, KMT2D, KMT2E, SETD1A, SUV39H1, DOT1L, NSD2, KMT5B, ASH1L, KMT2A, KMT5C, SETDB2, SETD1B, SETDB1, SETD7, NSD3, SUV39H2, NSD1, SETMAR, EHMT1, SETD2, KMT5A, SMYD3, EHMT2, SPCS1, SPCS2, SPCS3, SEC11A, SEC11C, TMLHE, SHMT2, ALDH9A1, BBOX1, PIPOX, EZH2, EZH1

Subsystem: Lysine metabolism